One subsystem of iTri101 (Robaina/cgem_galapagos), a genome-scale metabolic model of an organism or community that the file does not name: 21 reactions and 31 genes.

1. 2-Phospho-D-glycerate 2,3-phosphomutase, EC 5.4.2.1, 5.4.2.4
   2-Phospho-D-glycerate <-> 3-Phosphoglycerate  (cytosol)
   Genes: Tery_2127 or Tery_2181 or Tery_1011

2. ATP:3-phospho-D-glycerate 1-phosphotransferase, EC 2.7.2.3
   ATP + 3-Phosphoglycerate <-> ADP + 1_3-Bisphospho-D-glycerate  (cytosol)
   Genes: Tery_3376

3. D-Glyceraldehyde-3-phosphate:NAD+ oxidoreductase(phosphorylating), EC 1.2.1.12, 1.2.1.13, 1.2.1.59
   NADH + H+ + 1_3-Bisphospho-D-glycerate <-> NAD+ + Inorganic Phosphate + Glyceraldehyde3-phosphate  (cytosol)
   Genes: Tery_2881 or Tery_3274

4. D-Fructose-1,6-bisphosphate D-glyceraldehyde-3-phosphate-lyase, EC 4.1.2.13
   D-fructose-1_6-bisphosphate <-> Dihydroxyacetone_phosphate + Glyceraldehyde3-phosphate  (cytosol)
   Genes: Tery_1687 or Tery_4099

5. D-Glyceraldehyde-3-phosphate ketol-isomerase, EC 5.3.1.1
   Glyceraldehyde3-phosphate <-> Dihydroxyacetone_phosphate  (cytosol)
   Genes: Tery_1380

6. D-Glyceraldehyde-3-phosphate:NADP+ oxidoreductase(phosphorylating), EC 1.2.1.13, 1.2.1.59
   NADPH + H+ + 1_3-Bisphospho-D-glycerate -> NADP+ + Inorganic Phosphate + Glyceraldehyde3-phosphate  (cytosol)
   Genes: Tery_4030

7. 2-Phospho-D-glycerate hydro-lyase, EC 4.2.1.11
   2-Phospho-D-glycerate <-> H2O + Phosphoenolpyruvate  (cytosol)
   Genes: Tery_2793

8. ATP:pyruvate O2-phosphotransferase, EC 2.7.1.40
   ADP + H+ + Phosphoenolpyruvate -> ATP + Pyruvate  (cytosol)
   Genes: Tery_2926

9. Ethanol:NAD+ oxidoreductase, EC 1.1.1.1, 1.1.1.71
   NAD+ + Ethanol -> NADH + H+ + Acetaldehyde  (cytosol)
   Genes: (Tery_2910) and (Tery_2449) and (Tery_1832) and (Tery_0562) and (Tery_0561)

10. Acetaldehyde:NAD+ oxidoreductase, EC 1.2.1.3, 1.2.1.5
   NAD+ + H2O + Acetaldehyde -> NADH + 2 H+ + Acetate  (cytosol)
   Genes: (Tery_2652) and (Tery_2599)

11. Acetate:CoA ligase (AMP-forming), EC 6.2.1.1
   Coenzyme_A + ATP + Acetate -> AcCoA + AMP + Inorganic Diphosphate  (cytosol)
   Genes: Tery_2371

12. Acetaldehyde:NADP+ oxidoreductase, EC 1.2.1.3
   NADP+ + H2O + Acetaldehyde -> NADPH + 2 H+ + Acetate  (cytosol)
   Genes: (Tery_2599) and (Tery_2652)

13. Ethanol:NADP+ oxidoreductase, EC 1.1.1.1, 1.1.1.71
   NADP+ + Ethanol -> NADPH + H+ + Acetaldehyde  (cytosol)
   Genes: (Tery_2910) and (Tery_2449) and (Tery_1832) and (Tery_0562) and (Tery_0561)

14. D-Glucosamine 1-phosphate 1,6-phosphomutase, EC 5.4.2.10, 5.4.2.2
   D-Glucosamine_phosphate <-> D-Glucosamine1-phosphate  (cytosol)
   Genes: (Tery_1095) and (Tery_1084 or Tery_0970) and (Tery_1084)

15. gamma-L-Glutamyl-L-cysteine:glycine ligase (ADP-forming), EC 6.3.2.3
   ATP + gamma-Glutamylcysteine + Glycine -> ADP + Inorganic Phosphate + glutathione_reduced  (cytosol)
   Genes: Tery_4206

16. hexokinase D-glucose ATP, EC 2.7.1.2
   ATP + D-Glucose -> ADP + H+ + alpha-D-glucose-6-phosphate  (cytosol)
   Genes: (Tery_0774) and (Tery_2875)

17. D-Glucose-6-phosphate ketol-isomerase, EC 5.3.1.9
   alpha-D-glucose-6-phosphate <-> D-fructose-6-phosphate  (cytosol)
   Genes: Tery_4024

18. Phosphofructokinase, EC 2.7.1.11
   ATP + D-fructose-6-phosphate -> ADP + H+ + D-fructose-1_6-bisphosphate  (cytosol)
   Genes: Tery_3440

19. D-Fructose-1,6-bisphosphate 1-phosphohydrolase, EC 3.1.3.11
   H2O + D-fructose-1_6-bisphosphate -> Inorganic Phosphate + D-fructose-6-phosphate  (cytosol)
   Genes: Tery_0682 or Tery_0948

20. alpha-D-Glucose 1-phosphate 1,6-phosphomutase, EC 5.4.2.2, 5.4.2.5
   Glucose-1-phosphate <-> alpha-D-glucose-6-phosphate  (cytosol)
   Genes: Tery_0970 or Tery_1084

21. D-Arabinose-5-phosphate ketol-isomerase, EC 5.3.1.13
   D-Arabinose5-phosphate <-> D-Ribulose5-phosphate  (cytosol)
   Genes: Tery_3105

Genes: Tery_2127, Tery_2181, Tery_1011, Tery_2371, Tery_2652, Tery_2599, Tery_2793, Tery_2910, Tery_2449, Tery_1832, Tery_0562, Tery_0561, Tery_1687, Tery_4099, Tery_2881, Tery_3274, Tery_4030, Tery_1095, Tery_1084, Tery_0970, Tery_0682, Tery_0948, Tery_4206, Tery_0774, Tery_2875, Tery_3105, Tery_3440, Tery_4024, Tery_3376, Tery_2926, Tery_1380

Subsystem: Glycolysis/Gluconeogenesis